# Cardiolipin Biosynthesis CL(13:0/i-14:0/i-14:0/21:0) (SMP0197598)

Organism: Homo sapiens
Category: Metabolic

## Summary
Cardiolipin (CL) is an important component of the inner mitochondrial membrane where it constitutes about 20% of the total lipid composition. It is essential for the optimal function of numerous enzymes that are involved in mitochondrial energy metabolism (Wikipedia). Cardiolipin biosynthesis occurs mainly in the mitochondria, but there also exists an alternative synthesis route for CDP-diacylglycerol that takes place in the endoplasmic reticulum. This second route may supplement this pathway. All membrane-localized enzymes are coloured dark green in the image. First, dihydroxyacetone phosphate (or glycerone phosphate) from glycolysis is used by the cytosolic enzyme glycerol-3-phosphate dehydrogenase [NAD(+)] to synthesize sn-glycerol 3-phosphate. Second, the mitochondrial outer membrane enzyme glycerol-3-phosphate acyltransferase esterifies an acyl-group to the sn-1 position of sn-glycerol 3-phosphate to form 1-acyl-sn-glycerol 3-phosphate (lysophosphatidic acid or LPA). Third, the enzyme 1-acyl-sn-glycerol-3-phosphate acyltransferase converts LPA into phosphatidic acid (PA or 1,2-diacyl-sn-glycerol 3-phosphate) by esterifying an acyl-group to the sn-2 position of the glycerol backbone. PA is then transferred to the inner mitochondrial membrane to continue cardiolipin synthesis. Fourth, magnesium-dependent phosphatidate cytidylyltransferase catalyzes the conversion of PA into CDP-diacylglycerol. Fifth, CDP-diacylglycerol--glycerol-3-phosphate 3-phosphatidyltransferase synthesizes phosphatidylglycerophosphate (PGP). Sixth, phosphatidylglycerophosphatase and protein-tyrosine phosphatase dephosphorylates PGP to form phosphatidylglycerol (PG). Last, cardiolipin synthase catalyzes the synthesis of cardiolipin by transferring a phosphatidyl group from a second CDP-diacylglycerol to PG. It requires a divalent metal cation cofactor.

## Proteins
Glycerol-3-phosphate dehydrogenase [NAD(+)], cytoplasmic (GPD1, P21695); 1-Acyl-sn-glycerol-3-phosphate acyltransferase epsilon (AGPAT5, Q9NUQ2); Phosphatidate cytidylyltransferase 2 (CDS2, O95674); CDP-diacylglycerol--glycerol-3-phosphate 3-phosphatidyltransferase, mitochondrial (PGS1, Q32NB8); Phosphatidylglycerophosphatase and protein-tyrosine phosphatase 1 (PTPMT1, Q8WUK0); Cardiolipin synthase (CRLS1, Q9UJA2); Glycerol-3-phosphate acyltransferase

## Genes in the diagram
GPAM

## Metabolites
Coenzyme A; Cytidine monophosphate; Cytidine triphosphate; Dihydroxyacetone phosphate; Glycerol 3-phosphate; Hydrogen Ion; Isotetradecanoyl-CoA; NAD; NADH; PG(16:0/16:0); Phosphate; Pyrophosphate; Tridecanoyl-CoA; Water

## Reactions among these elements
1. Dihydroxyacetone phosphate + NADH => Glycerol 3-phosphate + NAD; catalysed by Glycerol-3-phosphate dehydrogenase [NAD(+)], cytoplasmic (GPD1)

## References
PMID 16678169, PMID 21173190, PMID 22409430, PMID 16460752, PMID 24549054, PMID 7772607, PMID 14702039, PMID 17974005